AGORA2 Klebsiella pneumoniae VAKPC280: Galactose metabolism
Organism: Klebsiella pneumoniae VAKPC280
15 reactions and 26 genes.
Reactions are grouped by the subsystem they have in other AGORA2 strains.

1. galactose-6-phosphate isomerase (GAL6PI), EC 5.3.1.26
   6-Phospho-D-galactose <=> D-Tagatose 6-phosphate  (cytoplasm)
   Genes: WP_002888357.1 or HK41_RS15480
   MetaNetX MNXR55526

2. Galactitol-1-phosphate dehydrogenase (GLTPD), EC 1.1.1.251
   Galactitol 1-phosphate + NAD+ <=> H+ + NADH + D-Tagatose 6-phosphate  (cytoplasm)
   Genes: WP_002918123.1 or HK41_RS01180 or WP_002918123.1 or HK41_RS01180
   MetaNetX MNXR2713

3. galactonate dehydratase (GALCTND), EC 4.2.1.6
   D-Galactonate => 2-Dehydro-3-deoxy-D-galactonate + H2O  (cytoplasm)
   Genes: HK41_RS18935 or HK41_RS18935
   MetaNetX MNXR2500

4. 2-dehydro-3-deoxygalactonokinase (DDGALK), EC 2.7.1.58
   2-Dehydro-3-deoxy-D-galactonate + ATP => 2-Dehydro-3-deoxy-D-galactonate 6-phosphate + ADP + H+  (cytoplasm)
   Genes: HK41_RS16130 or HK41_RS18945
   MetaNetX MNXR33792

5. 2-dehydro-3-deoxy-6-phosphogalactonate aldolase (DDPGALA), EC 4.1.2.21
   2-Dehydro-3-deoxy-D-galactonate 6-phosphate <=> Glyceraldehyde 3-phosphate + Pyruvate  (cytoplasm)
   Genes: HK41_RS16125 or HK41_RS18940 or HK41_RS13905
   MetaNetX MNXR55208

6. Tagatose-bisphosphate aldolase (TGBPA), EC 4.1.2.40
   D-Tagatose 1,6-biphosphate <=> Dihydroxyacetone phosphate + Glyceraldehyde 3-phosphate  (cytoplasm)
   Genes: HK41_RS06415
   MetaNetX MNXR51075

7. galactitol-1-phosphate:NAD+ oxidoreductase (GTLPOR)
   Galactitol 1-phosphate + NAD+ <=> L-Tagatose 6-phosphate + NADH  (cytoplasm)
   Genes: WP_002918123.1 or HK41_RS01180

8. 3-Ketolactose galactohydrolase (KLGH)
   3-Ketolactose + H2O <=> 3-Keto-beta-D-galactose + beta D-glucose  (cytoplasm)
   Genes: HK41_RS13185 or HK41_RS05060 or WP_002892001.1

9. b-galactosidase (LACZ), EC 3.2.1.23
   H2O + Lactose => D-Galactose + D-glucose  (cytoplasm)
   Genes: HK41_RS05060 or HK41_RS13185 or WP_002892001.1 or WP_002892001.1 or HK41_RS13185 or HK41_RS05060
   MetaNetX MNXR93705

10. Galactokinase (GALK), EC 2.7.1.6
   ATP + D-Galactose => ADP + D-galactopyranose 1-phosphate + H+  (cytoplasm)
   Genes: WP_002895144.1 or HK41_RS24425
   MetaNetX MNXR32659

11. Galactose-1-Phosphate Uridylyltransferase (GALT), EC 2.7.7.10, 2.7.7.64
   D-galactopyranose 1-phosphate + H+ + UTP <=> Diphosphate + UDP-D-galactose(2-)  (cytoplasm)
   Genes: WP_002895147.1 or HK41_RS24430
   Rhea 14212; KEGG R00502; MetaNetX MNXR100014

12. UDPglucose 4-Epimerase (UDPG4E), EC 5.1.3.2
   UDPglucose <=> UDP-D-galactose(2-)  (cytoplasm)
   Genes: WP_002895150.1 or HK41_RS24435
   KEGG R00291; MetaNetX MNXR105057

13. UDPglucose-Hexose-1-Phosphate Uridylyltransferase (UGLT), EC 2.7.7.12
   D-galactopyranose 1-phosphate + UDPglucose <=> D-Glucose 1-phosphate + UDP-D-galactose(2-)  (cytoplasm)
   KEGG R00955; MetaNetX MNXR105090

14. UTP-Glucose-1-Phosphate Uridylyltransferase (GALU), EC 2.7.7.9
   D-Glucose 1-phosphate + H+ + UTP <=> Diphosphate + UDPglucose  (cytoplasm)
   Genes: HK41_RS02420 or HK41_RS10715 or WP_001055540.1 or WP_002910105.1
   MetaNetX MNXR69105

15. 1,4-Lactone hydroxyacylhydrolase (LHAH)
   1,4-Lactone + H2O <=> 4-Hydroxyacid + H+  (cytoplasm)
   Genes: WP_002889433.1 or WP_002910438.1

Genes: HK41_RS16130, HK41_RS18945, HK41_RS16125, HK41_RS18940, HK41_RS13905, WP_002888357.1, HK41_RS15480, HK41_RS18935, WP_002895144.1, HK41_RS24425, WP_002895147.1, HK41_RS24430, HK41_RS02420, HK41_RS10715, WP_001055540.1, WP_002910105.1, WP_002918123.1, HK41_RS01180, HK41_RS13185, HK41_RS05060, WP_002892001.1, WP_002889433.1, WP_002910438.1, HK41_RS06415, WP_002895150.1, HK41_RS24435